Pentose and glucuronate interconversions in Escherichia coli KTE71
Subsystem of AGORA2 Escherichia coli KTE71, a genome-scale metabolic model of Escherichia coli KTE71, version 2.01. It holds 28 reactions and 47 genes.

reaction | equation | compartment | EC | gene rule | PMID
2DDPENGAL: 2-dehydro-3-deoxy-D-pentonate aldolase | 2-Dehydro-3-deoxy-L-pentonate ⇌ glycolaldehyde + Pyruvate | cytosol | - | WP_001198725.1 | -
DHDOFGA: 2-Dehydro-3-deoxy-D-fuconate glycolaldehyde | 2-Dehydro-3-deoxy-D-fuconate ⇌ (R)-lactaldehyde + Pyruvate | cytosol | - | WP_001198725.1 | -
LCARR: lacaldehyde reductase (R-propane-1,2-diol forming) | H+ + (R)-lactaldehyde + NADH ⇌ (R)-propane-1,2-diol + NAD+ | cytosol | 1.1.1.77 | A1UE_RS05795 or WP_000013588.1 | -
A5PISO: arabinose-5-phosphate isomerase | D-ribulose 5-phosphate(2-) ⇌ D-Arabinose 5-phosphate | cytosol | 5.3.1.13 | A1UE_RS03925 or A1UE_RS05585 | -
ARABDPT: ATP:D-arabinose 5-phosphotransferase | D-Arabinose + ATP ⇌ ADP + D-Arabinose 5-phosphate + H+ | cytosol | - | A1UE_RS01355 or WP_000127091.1 | -
ALTRH: altronate hydrolase | D-Altronate → 2-Dehydro-3-deoxy-D-gluconate + H2O | cytosol | 4.2.1.7 | A1UE_RS04465 | -
DDGLK: 2-dehydro-3-deoxygluconokinase | 2-Dehydro-3-deoxy-D-gluconate + ATP → 2-Dehydro-3-deoxy-D-gluconate 6-phosphate + ADP + H+ | cytosol | 2.7.1.178, 2.7.1.45 | A1UE_RS02310 | -
DGC3D2: 2-deoxy-D-gluconate 3-dehydrogenase | 2-Dehydro-3-deoxy-D-gluconate + NAD+ ⇌ 2,5-Diketo-3-deoxy-D-gluconate + H+ + NADH | cytosol | - | A1UE_RS05590 or WP_000603502.1 | -
ARAI: L-arabinose isomerase | L-arabinose ⇌ L-Ribulose | cytosol | 5.3.1.4 | (WP_000151748.1 or A1UE_RS21205) or (A1UE_RS10175 or WP_001170664.1 or A1UE_RS12420) | -
DOGDH: 2-deoxy-D-gluconate 3-dehydrogenase | 2-Deoxy-D-gluconate + NAD+ ⇌ 3-Dehydro-2-deoxy-D-gluconate + H+ + NADH | cytosol | - | A1UE_RS05590 | -
DRIBI: D ribose aldose ketose isomerase | D-ribose ⇌ D-ribulose | cytosol | - | A1UE_RS14615 | -
GLACOR: L-Galactono-1,4-lactone:oxygen 3-oxidoreductase | L-Galactono-1,4-lactone + O2 ⇌ L-ascorbate + Hydrogen peroxide + H+ | cytosol | - | WP_000853959.1 | -
GLRNTPT: ATP:D-galacturonate 1-phosphotransferase | ATP + D-Galacturonate ⇌ ADP + D-Galacturonate 1-phosphate | cytosol | - | WP_001295424.1 | -
GUI1: glucuronate isomerase (D-glucuronate) | D-glucuronate ⇌ D-Fructuronate | cytosol | 5.3.1.12 | A1UE_RS04460 or WP_000187442.1 | -
MANAO: Mannonate oxidoreductase | D-Mannonate + NAD+ ⇌ D-Fructuronate + H+ + NADH | cytosol | 1.1.1.57 | (WP_000527809.1 or A1UE_RS13380 or A1UE_RS21825) or WP_000208223.1 | -
GUI2: glucuronate isomerase (D-galacturonate) | D-Galacturonate ⇌ D-Tagaturonate | cytosol | 5.3.1.12 | A1UE_RS04460 or WP_000187442.1 | -
TAGURr: tagaturonate reductase | D-Altronate + NAD+ ⇌ H+ + NADH + D-Tagaturonate | cytosol | 1.1.1.58 | WP_016241226.1 or A1UE_RS13490 | -
KG6PDC: 3-keto-L-gulonate 6-phosphate decarboxylase | 3-keto-L-gulonate-6-phosphate + H+ → CO2 + L-Xylulose 5-phosphate | cytosol | 4.1.1.85 | A1UE_RS21870 | -
RB5PE: L-ribulose-5-phosphate 3-epimerase | L-Ribulose 5-phosphate ⇌ L-Xylulose 5-phosphate | cytosol | 5.1.3.22, 5.-.-.- | 1182678.3.4367_38.peg | -
MNNH: D-mannonate hydrolyase | D-Mannonate → 2-Dehydro-3-deoxy-D-gluconate + H2O | cytosol | 4.2.1.8 | A1UE_RS21830 or WP_000438591.1 | -
PRKIN: ATP:D-ribulose-5-phosphate 1-phosphotransferase | ATP + D-ribulose 5-phosphate(2-) ⇌ ADP + H+ + D-Ribulose 1,5-bisphosphate | cytosol | 2.7.1.19 | WP_001274680.1 or A1UE_RS21555 | -
RBP4E: L-ribulose-phosphate 4-epimerase | L-Ribulose 5-phosphate ⇌ D-xylulose 5-phosphate(2-) | cytosol | 5.1.3.4 | A1UE_RS21210 or WP_001170796.1 or WP_000888666.1 | -
RMK2: Rhamnulokinase | ATP + L-xylulose ⇌ ADP + H+ + L-Xylulose 1-phosphate | cytosol | 2.7.1.5 | A1UE_RS00330 or WP_000144059.1 | -
UDPG46HL: UDP-glucose 4,6-hydro-lyase (UDP-4-dehydro-6-deoxy-D-glucose-forming) | UDPglucose ⇌ H2O + UDP-4-dehydro-6-deoxy-D-glucose | cytosol | - | WP_000438591.1 or A1UE_RS21830 | -
UDPGDr: UDPglucoseNAD+ oxidoreductase | H2O + 2 NAD+ + UDPglucose ⇌ 3 H+ + 2 NADH + UDP-D-glucuronate | cytosol | 1.1.1.22 | WP_000684419.1 or A1UE_RS14085 or A1UE_RS10305 or WP_000704813.1 | -
XYLI1: xylose isomerase | aldehydo-D-xylose ⇌ D-xylulose | cytosol | 5.3.1.5 | (WP_001149591.1 or A1UE_RS02095) or (A1UE_RS23605 or WP_000789986.1) | -
3DGUR: 3-Dehydro-L-gulonate:NAD+ 2-oxidoreductase | 3-dehydro-L-gulonate + NADP+ ⇌ (4R,5S)-4,5,6-trihydroxy-2,3-dioxohexanoate + H+ + NADPH | cytosol | 1.1.1.130 | A1UE_RS02045 or A1UE_RS02045 | -
DOGULNR: 2,3 dioxo-L-gulonate reductase | (4R,5S)-4,5,6-trihydroxy-2,3-dioxohexanoate + H+ + NADH → 3-dehydro-L-gulonate + NAD+ | cytosol | 1.1.1.- | A1UE_RS02045 or A1UE_RS02045 | -

Genes: WP_001198725.1, A1UE_RS02045, A1UE_RS03925, A1UE_RS05585, A1UE_RS04465, A1UE_RS01355, WP_000127091.1, WP_000151748.1, A1UE_RS21205, A1UE_RS10175, WP_001170664.1, A1UE_RS12420, A1UE_RS02310, A1UE_RS05590, WP_000603502.1, A1UE_RS14615, WP_000853959.1, WP_001295424.1, A1UE_RS04460, WP_000187442.1, A1UE_RS21870, A1UE_RS05795, WP_000013588.1, WP_000527809.1, A1UE_RS13380, A1UE_RS21825, WP_000208223.1, A1UE_RS21830, WP_000438591.1, WP_001274680.1, A1UE_RS21555, 1182678.3.4367_38.peg, A1UE_RS21210, WP_001170796.1, WP_000888666.1, A1UE_RS00330, WP_000144059.1, WP_016241226.1, A1UE_RS13490, WP_000684419.1, A1UE_RS14085, A1UE_RS10305, WP_000704813.1, WP_001149591.1, A1UE_RS02095, A1UE_RS23605, WP_000789986.1